A KEGG organism pathway
Organism: Serpentinimonas maccroryi (Prokaryotes > Bacteria > Betaproteobacteria > Serpentinimonas)
The steps and any description are KEGG's general ones. This genome's genes are matched to them by orthology.

## Reaction sequence 1
(1) Pyruvate => (S)-2-Acetolactate. (S)-2-Acetolactate + CO2 <=> 2 Pyruvate (R00226, EC 2.2.1.6). Catalysed by acetolactate synthase I/II/III large subunit: SMCB_0740, SMCB_1251, SMCB_1491; acetolactate synthase I/III small subunit: ilvH (SMCB_1490).
(2) (S)-2-Acetolactate <=> 3-Hydroxy-3-methyl-2-oxobutanoic acid (R05071, EC 1.1.1.86). Catalysed by ketol-acid reductoisomerase: ilvC (SMCB_1489).
(3) 3-Hydroxy-3-methyl-2-oxobutanoic acid => (R)-2,3-Dihydroxy-3-methylbutanoate. (R)-2,3-Dihydroxy-3-methylbutanoate + NADP+ <=> 3-Hydroxy-3-methyl-2-oxobutanoic acid + NADPH + H+ (R04440, EC 1.1.1.86). Catalysed by ketol-acid reductoisomerase: ilvC.
  Alternative to steps 2-3: (S)-2-Acetolactate => (R)-2,3-Dihydroxy-3-methylbutanoate. (R)-2,3-Dihydroxy-3-methylbutanoate + NADP+ <=> (S)-2-Acetolactate + NADPH + H+ (R04439, EC 1.1.1.86). Catalysed by ketol-acid reductoisomerase: ilvC.
(4) (R)-2,3-Dihydroxy-3-methylbutanoate => 3-Methyl-2-oxobutanoic acid. (R)-2,3-Dihydroxy-3-methylbutanoate <=> 3-Methyl-2-oxobutanoic acid + H2O (R04441, EC 4.2.1.9). Catalysed by dihydroxy-acid dehydratase: ilvD (SMCB_1223).
(5) 3-Methyl-2-oxobutanoic acid <=> L-Valine. L-Valine + 2-Oxoglutarate <=> 3-Methyl-2-oxobutanoic acid + L-Glutamate (R01214, EC 2.6.1.42). Catalysed by branched-chain amino acid aminotransferase: SMCB_0243.
(6) New starting compound: 2-Oxobutanoate => (S)-2-Aceto-2-hydroxybutanoate. Pyruvate + 2-Oxobutanoate <=> (S)-2-Aceto-2-hydroxybutanoate + CO2 (R08648, EC 2.2.1.6). Catalysed by acetolactate synthase I/II/III large subunit: SMCB_0740, SMCB_1251, SMCB_1491; acetolactate synthase I/III small subunit: ilvH.
(7) (S)-2-Aceto-2-hydroxybutanoate <=> (R)-3-Hydroxy-3-methyl-2-oxopentanoate (R05069, EC 1.1.1.86). Catalysed by ketol-acid reductoisomerase: ilvC.
(8) (R)-3-Hydroxy-3-methyl-2-oxopentanoate => (R)-2,3-Dihydroxy-3-methylpentanoate. (R)-2,3-Dihydroxy-3-methylpentanoate + NADP+ <=> (R)-3-Hydroxy-3-methyl-2-oxopentanoate + NADPH + H+ (R05068, EC 1.1.1.86). Catalysed by ketol-acid reductoisomerase: ilvC.
(9) (R)-2,3-Dihydroxy-3-methylpentanoate => (S)-3-Methyl-2-oxopentanoic acid. (R)-2,3-Dihydroxy-3-methylpentanoate <=> (S)-3-Methyl-2-oxopentanoic acid + H2O (R05070, EC 4.2.1.9). Catalysed by dihydroxy-acid dehydratase: ilvD.
(10) (S)-3-Methyl-2-oxopentanoic acid <=> L-Isoleucine. L-Isoleucine + 2-Oxoglutarate <=> (S)-3-Methyl-2-oxopentanoic acid + L-Glutamate (R02199, EC 2.6.1.42). Catalysed by branched-chain amino acid aminotransferase: SMCB_0243.

## Reaction sequence 2
(1) Oxaloacetate + Acetyl-CoA => Citrate. Citrate + CoA <=> Acetyl-CoA + H2O + Oxaloacetate (R00351, EC 2.3.3.1). Catalysed by citrate synthase: SMCB_1642.
(2) Citrate => Isocitrate. Citrate <=> cis-Aconitate + H2O (R01325, EC 4.2.1.3). Catalysed by aconitate hydratase 2 / 2-methylisocitrate dehydratase: acnB (SMCB_1632). Then: Isocitrate <=> cis-Aconitate + H2O (R01900, EC 4.2.1.3). Catalysed by aconitate hydratase 2 / 2-methylisocitrate dehydratase: acnB. Alternatively: Citrate <=> Isocitrate (R01324, EC 4.2.1.3). Catalysed by aconitate hydratase 2 / 2-methylisocitrate dehydratase: acnB.
(3) Isocitrate => 2-Oxoglutarate. Isocitrate + NADP+ <=> Oxalosuccinate + NADPH + H+ (R01899, EC 1.1.1.42). Catalysed by isocitrate dehydrogenase: SMCB_0215, icd (SMCB_0570). Then: Oxalosuccinate <=> 2-Oxoglutarate + CO2 (R00268, EC 1.1.1.42). Catalysed by isocitrate dehydrogenase: SMCB_0215, icd. Alternatively: Isocitrate + NADP+ <=> 2-Oxoglutarate + CO2 + NADPH + H+ (R00267, EC 1.1.1.42). Catalysed by isocitrate dehydrogenase: SMCB_0215, icd.

## Reaction sequence 3
(1) L-Glutamate => N-Acetyl-L-glutamate. Acetyl-CoA + L-Glutamate <=> CoA + N-Acetyl-L-glutamate (R00259, EC 2.3.1.1). Catalysed by glutamate N-acetyltransferase / amino-acid N-acetyltransferase: SMCB_0136; amino-acid N-acetyltransferase: SMCB_0294.
(2) N-Acetyl-L-glutamate => N-Acetyl-L-glutamate 5-phosphate. ATP + N-Acetyl-L-glutamate <=> ADP + N-Acetyl-L-glutamate 5-phosphate (R02649, EC 2.7.2.8). Catalysed by acetylglutamate kinase: SMCB_0188.
(3) N-Acetyl-L-glutamate 5-phosphate => N-Acetyl-L-glutamate 5-semialdehyde. N-Acetyl-L-glutamate 5-semialdehyde + Orthophosphate + NADP+ <=> N-Acetyl-L-glutamate 5-phosphate + NADPH + H+ (R03443, EC 1.2.1.38). Catalysed by N-acetyl-gamma-glutamyl-phosphate reductase: SMCB_1801.
(4) N-Acetyl-L-glutamate 5-semialdehyde => N-Acetylornithine. N-Acetylornithine + 2-Oxoglutarate <=> N-Acetyl-L-glutamate 5-semialdehyde + L-Glutamate (R02283, EC 2.6.1.11). Catalysed by acetylornithine/N-succinyldiaminopimelate aminotransferase: SMCB_1512.
(5) N-Acetylornithine => L-Ornithine. N-Acetylornithine + L-Glutamate <=> L-Ornithine + N-Acetyl-L-glutamate (R02282, EC 2.3.1.35). Catalysed by glutamate N-acetyltransferase / amino-acid N-acetyltransferase: SMCB_0136.

## Reaction sequence 4
(1) 3-Methyl-2-oxobutanoic acid + Acetyl-CoA => alpha-Isopropylmalate. alpha-Isopropylmalate + CoA <=> Acetyl-CoA + 3-Methyl-2-oxobutanoic acid + H2O (R01213, EC 2.3.3.13). Catalysed by 2-isopropylmalate synthase: leuA (SMCB_0401).
(2) alpha-Isopropylmalate => (2R,3S)-3-Isopropylmalate. alpha-Isopropylmalate <=> 2-Isopropylmaleate + H2O (R03968, EC 4.2.1.33). Catalysed by 3-isopropylmalate/(R)-2-methylmalate dehydratase large subunit: leuC (SMCB_1657); 3-isopropylmalate/(R)-2-methylmalate dehydratase small subunit: leuD (SMCB_1659). Then: (2R,3S)-3-Isopropylmalate <=> 2-Isopropylmaleate + H2O (R04001, EC 4.2.1.33). Catalysed by 3-isopropylmalate/(R)-2-methylmalate dehydratase large subunit: leuC; 3-isopropylmalate/(R)-2-methylmalate dehydratase small subunit: leuD.
(3) (2R,3S)-3-Isopropylmalate => 4-Methyl-2-oxopentanoate. (2R,3S)-3-Isopropylmalate + NAD+ <=> (2S)-2-Isopropyl-3-oxosuccinate + NADH + H+ (R04426, EC 1.1.1.85). Catalysed by 3-isopropylmalate dehydrogenase: leuB (SMCB_1660). Then: 4-Methyl-2-oxopentanoate + CO2 <=> (2S)-2-Isopropyl-3-oxosuccinate (R01652). Non-enzymatic.

## Reaction sequence 5 (genes listed for only part of it)
(1) Pyruvate => (R)-2-Methylmalate. Reaction R07399. No gene is listed for this step.
(2) (R)-2-Methylmalate => 2-Methylmaleate. (R)-2-Methylmalate <=> 2-Methylmaleate + H2O (R03896, EC 4.2.1.35). Catalysed by 3-isopropylmalate/(R)-2-methylmalate dehydratase large subunit: leuC; 3-isopropylmalate/(R)-2-methylmalate dehydratase small subunit: leuD.
(3) 2-Methylmaleate => D-erythro-3-Methylmalate. 2-Methylmaleate + H2O <=> D-erythro-3-Methylmalate (R03898, EC 4.2.1.35). Catalysed by 3-isopropylmalate/(R)-2-methylmalate dehydratase large subunit: leuC; 3-isopropylmalate/(R)-2-methylmalate dehydratase small subunit: leuD.
(4) D-erythro-3-Methylmalate => 2-Oxobutanoate. 2-Oxobutanoate + CO2 + NADH + H+ <=> D-erythro-3-Methylmalate + NAD+ (R00994, EC 1.1.1.85). Catalysed by 3-isopropylmalate dehydrogenase: leuB.

## Further reactions
  L-Aspartate => 4-Phospho-L-aspartate. ATP + L-Aspartate <=> ADP + 4-Phospho-L-aspartate (R00480, EC 2.7.2.4). Catalysed by aspartate kinase: lysC (SMCB_1170).
  4-Phospho-L-aspartate => L-Aspartate 4-semialdehyde. L-Aspartate 4-semialdehyde + Orthophosphate + NADP+ <=> 4-Phospho-L-aspartate + NADPH + H+ (R02291, EC 1.2.1.11). Catalysed by aspartate-semialdehyde dehydrogenase: SMCB_1663.
  2-Oxoglutarate <=> L-Glutamate. L-Alanine + 2-Oxoglutarate <=> Pyruvate + L-Glutamate (R00258, EC 2.6.1.2). Catalysed by alanine-synthesizing transaminase: SMCB_1284.
  2-Oxoglutarate => Succinyl-CoA. 2-Oxoglutarate + CoA + NAD+ <=> Succinyl-CoA + CO2 + NADH + H+ (R08549, EC 1.2.1.105). Catalysed by 2-oxoglutarate dehydrogenase E1 component: sucA (SMCB_1107); dihydrolipoyl dehydrogenase: SMCB_0980, SMCB_1105; 2-oxoglutarate dehydrogenase E2 component (dihydrolipoamide succinyltransferase): sucB (SMCB_1106).
  2-Oxoadipate => Glutaryl-CoA. 2-Oxoadipate + CoA + NAD+ <=> Glutaryl-CoA + CO2 + NADH + H+ (R01933, EC 1.2.1.-). Catalysed by dihydrolipoyl dehydrogenase: SMCB_0980, SMCB_1105; 2-oxoglutarate dehydrogenase E2 component (dihydrolipoamide succinyltransferase): sucB.
  2-Oxoadipate <=> L-2-Aminoadipate. L-2-Aminoadipate + 2-Oxoglutarate <=> 2-Oxoadipate + L-Glutamate (R01939, EC 2.6.1.39). Catalysed by 2-aminoadipate transaminase: SMCB_0407.
  Pyruvate => Acetyl-CoA. Pyruvate + CoA + NAD+ <=> Acetyl-CoA + CO2 + NADH + H+ (R00209, EC 1.2.1.104). Catalysed by pyruvate dehydrogenase E1 component: aceE (SMCB_0982); dihydrolipoyl dehydrogenase: SMCB_0980, SMCB_1105; pyruvate dehydrogenase E2 component (dihydrolipoyllysine-residue acetyltransferase): pdhC (SMCB_0981).
  3-Methyl-2-oxobutanoic acid => 2-Methylpropanoyl-CoA. 3-Methyl-2-oxobutanoic acid + CoA + NAD+ <=> 2-Methylpropanoyl-CoA + CO2 + NADH + H+ (R01210, EC 1.2.1.25). Catalysed by dihydrolipoyl dehydrogenase: SMCB_0980, SMCB_1105.
  2-Oxobutanoate <=> (S)-2-Aminobutanoate. (S)-2-Aminobutanoate + 2-Oxoglutarate <=> 2-Oxobutanoate + L-Glutamate (R10991, EC 2.6.1.42). Catalysed by branched-chain amino acid aminotransferase: SMCB_0243.
  (S)-3-Methyl-2-oxopentanoic acid => (S)-2-Methylbutanoyl-CoA. (S)-3-Methyl-2-oxopentanoic acid + CoA + NAD+ <=> (S)-2-Methylbutanoyl-CoA + CO2 + NADH + H+ (R03171, EC 1.2.1.25). Catalysed by dihydrolipoyl dehydrogenase: SMCB_0980, SMCB_1105.
  alpha-Isopropylmalate => (2R,3S)-3-Isopropylmalate. (2R,3S)-3-Isopropylmalate <=> alpha-Isopropylmalate (R10170, EC 4.2.1.33). Catalysed by 3-isopropylmalate/(R)-2-methylmalate dehydratase large subunit: leuC; 3-isopropylmalate/(R)-2-methylmalate dehydratase small subunit: leuD.
  (2R,3S)-3-Isopropylmalate => 4-Methyl-2-oxopentanoate. (2R,3S)-3-Isopropylmalate + NAD+ <=> 4-Methyl-2-oxopentanoate + CO2 + NADH + H+ (R10052, EC 1.1.1.85). Catalysed by 3-isopropylmalate dehydrogenase: leuB.
  4-Methyl-2-oxopentanoate <=> L-Leucine. L-Leucine + 2-Oxoglutarate <=> 4-Methyl-2-oxopentanoate + L-Glutamate (R01090, EC 2.6.1.42). Catalysed by branched-chain amino acid aminotransferase: SMCB_0243.
  4-Methyl-2-oxopentanoate => 3-Methylbutanoyl-CoA. 4-Methyl-2-oxopentanoate + CoA + NAD+ <=> 3-Methylbutanoyl-CoA + CO2 + NADH + H+ (R01651, EC 1.2.1.25). Catalysed by dihydrolipoyl dehydrogenase: SMCB_0980, SMCB_1105.
  L-Alanine <=> Pyruvate. L-Alanine + Glyoxylate <=> Pyruvate + Glycine (R00369, EC 2.6.1.-). Catalysed by 2-aminoadipate transaminase: SMCB_0407.
  2-(2'-Methylthio)ethylmalic acid <=> 3-(2'-Methylthio)ethylmalic acid (R08620, EC 4.2.1.170). Catalysed by 3-isopropylmalate/(R)-2-methylmalate dehydratase large subunit: leuC.
  Links 2-Oxo-5-methylthiopentanoic acid and Homomethionine. 2-Oxo-5-methylthiopentanoic acid + L-Amino acid <=> Homomethionine + 2-Oxo acid (R08622, EC 2.6.1.-). Catalysed by branched-chain amino acid aminotransferase: SMCB_0243.
  2-(3'-Methylthio)propylmalic acid <=> 3-(3'-Methylthio)propylmalic acid (R08624, EC 4.2.1.170). Catalysed by 3-isopropylmalate/(R)-2-methylmalate dehydratase large subunit: leuC.
  Links 2-Oxo-6-methylthiohexanoic acid and Dihomomethionine. 2-Oxo-6-methylthiohexanoic acid + L-Amino acid <=> Dihomomethionine + 2-Oxo acid (R08626, EC 2.6.1.-). Catalysed by branched-chain amino acid aminotransferase: SMCB_0243.
  2-(4'-Methylthio)butylmalic acid <=> 3-(4'-Methylthio)butylmalic acid (R08628, EC 4.2.1.170). Catalysed by 3-isopropylmalate/(R)-2-methylmalate dehydratase large subunit: leuC.
  2-(5'-Methylthio)pentylmalic acid <=> 3-(5'-Methylthio)pentylmalic acid (R08634, EC 4.2.1.170). Catalysed by 3-isopropylmalate/(R)-2-methylmalate dehydratase large subunit: leuC.
  2-(6'-Methylthio)hexylmalic acid <=> 3-(6'-Methylthio)hexylmalic acid (R08641, EC 4.2.1.170). Catalysed by 3-isopropylmalate/(R)-2-methylmalate dehydratase large subunit: leuC.
  2-(7'-Methylthio)heptylmalic acid <=> 3-(7'-Methylthio)heptylmalic acid (R08645, EC 4.2.1.170). Catalysed by 3-isopropylmalate/(R)-2-methylmalate dehydratase large subunit: leuC.

This pathway is 2-Oxocarboxylic acid metabolism - Serpentinimonas maccroryi.
KEGG pathway cbab01210
Class: Pathway map

2-Oxocarboxylic acids, also called 2-oxo acids and alpha-keto acids, are the most elementary set of metabolites that includes pyruvate (2-oxopropanoate), 2-oxobutanoate, oxaloacetate (2-oxosuccinate) and 2-oxoglutarate. This diagram illustrates the architecture of chain extension and modification reaction modules for 2-oxocarboxylic acids. The chain extension module RM001 is a tricarboxylic pathway where acetyl-CoA derived carbon is used to extend the chain length by one. The chain modification modules RM002 (including RM032) and RM033, together with a reductive amination step (RC00006 or RC00036), generate basic and branched-chain amino acids, respectively. The modification module RM030 is used in the biosynthesis of glucosinolates, a class of plant secondary metabolites, for conversion to oxime followed by addition of thio-glucose moiety. Furthermore, the chain extension from 2-oxoadipate to 2-oxosuberate is followed by coenzyme B biosynthesis in methonogenic archaea.

## Modules complete in this genome
  Valine/isoleucine biosynthesis, pyruvate => valine / 2-oxobutanoate => isoleucine (M00019)
  Ornithine biosynthesis, glutamate => ornithine (M00028)
  Citrate cycle, first carbon oxidation, oxaloacetate => 2-oxoglutarate (M00010)
  Citrate cycle, second carbon oxidation, 2-oxoglutarate => oxaloacetate (M00011)
  Leucine biosynthesis, 2-oxoisovalerate => 2-oxoisocaproate (M00432)
  Pyruvate oxidation, pyruvate => acetyl-CoA (M00307)
